One subsystem of Path2Models BMID000000140537, a genome-scale metabolic model of Tropheryma whipplei (strain TW08/27): 3 reactions and 1 gene.
The model assigns no subsystems; reactions are grouped by the KEGG pathway of their KEGG reaction, so a group may be only a fragment of its pathway. Arrows are two-way because the pipeline did not curate directions.

1. R05657, EC 2.1.1.-
   1-phenanthrol + CH3-R <-> L-argininium(1+) + 1-methoxyphenanthrene  (intracellular)
   Genes: TW_RS01055

2. R09180, EC 2.1.1.-
   CH3-R + 1-Hydroxy-6-methoxypyrene <-> 1,6-Dimethoxypyrene + L-argininium(1+)  (intracellular)
   Genes: TW_RS01055

3. R09177, EC 2.1.1.-
   H(+) + S-adenosyl-L-homocysteine + 1-Methoxypyrene <-> S-adenosyl-L-methionine + 1-Hydroxypyrene  (intracellular)
   Genes: TW_RS01055

Subsystem: Polycyclic aromatic hydrocarbon degradation